L-ascorbate biosynthesis VI (engineered pathway) in an organism or community that the file does not name
Subsystem of output_orthofinder_from_UTI89 (PaulineGHG/aucomana), a genome-scale metabolic model of an organism or community that the file does not name. It holds 3 reactions and 3 genes.

1. bifunctional beta-keto ester reductase/2,5-diketo-D-gluconate reductase A (1.1.1.274-RXN)
   2-keto-D-gluconate + NADP+ <=> H+ + NADPH + 2,5-didehydro-D-gluconate  (cytosol)
   Genes: (SF3057) or (SF0192)

2. bifunctional beta-keto ester reductase/2,5-diketo-D-gluconate reductase A (RXN0-7020)
   2,5-didehydro-D-gluconate + NADPH + H+ => 2-keto-L-gulonate + NADP+  (cytosol)
   Genes: SF3057

3. glucose dehydrogenase (RXN0-6373)
   a ubiquinone [cytosol] + D-glucopyranose [extracellular] => an ubiquinol [cytosol] + D-glucono-1,5-lactone [extracellular]
   Genes: SF0121

Genes: SF3057, SF0192, SF0121